Lipoic acid metabolism in Lactiplantibacillus plantarum WCFS1
Subsystem of LPL_RA3 (Devlin-Moyer/macaw), a genome-scale metabolic model of Lactiplantibacillus plantarum WCFS1. It holds 3 reactions and 2 genes.

1. ATP:lipoate adenylyltransferase (R07770), EC 6.3.1.20
   ATP + (R)-Lipoate <=> Diphosphate + Lipoyl-AMP  (system)
   Genes: lp_2643 or lp_2734

2. rxn07585 (R07771), EC 6.3.1.20
   Lipoyl-AMP + Apoprotein <=> AMP + Protein N6-(lipoyl)lysine  (system)
   Genes: lp_2643 or lp_2734

3. [lipoyl-carrier protein]-L-lysine:lipoate ligase (AMP-forming) (R11143), EC 6.3.1.20
   ATP + Apoprotein + (R)-Lipoate <=> Diphosphate + AMP + Protein N6-(lipoyl)lysine  (system)
   Genes: lp_2643 or lp_2734